Polycyclic aromatic hydrocarbon degradation - Burkholderia sp. FERM BP-3421
KEGG pathway burf00624
Organism: Burkholderia sp. FERM BP-3421 (Prokaryotes > Bacteria > Betaproteobacteria > Burkholderia)
Projected from a reference pathway through KEGG orthologs, so not all of it need apply to this organism.
Only part of this genome's gene assignments is listed here.
Class: Metabolism > Xenobiotics biodegradation and metabolism

Reactions
  3,4-Dihydroxybenzoate => 3-Carboxy-cis,cis-muconate. 3,4-Dihydroxybenzoate + Oxygen <=> 3-Carboxy-cis,cis-muconate (R01631, EC 1.13.11.3). Catalysed by protocatechuate 3,4-dioxygenase, alpha subunit: pcaG (Bsp3421_002411); protocatechuate 3,4-dioxygenase, beta subunit: pcaH (Bsp3421_002410).
